One subsystem of KBase model GCF_000159155.2, a genome-scale metabolic model of Gardnerella vaginalis ATCC 14019: 16 reactions and 24 genes.
The model file names no subsystems; reactions are grouped by the subsystem or pathway that their identifiers have in BiGG, VMH, KEGG or MetaCyc, so a group may be only a fragment of its pathway.

reaction | equation | compartment | EC | gene rule | PMID
nonpolar-amino-acid-transporting ATPase | H2O [cytosol] + ATP [cytosol] + L-Methionine [extracellular space] -> ADP [cytosol] + Phosphate [cytosol] + L-Methionine [cytosol] + H+ [cytosol] | several | 3.6.3.22 | HMPREF0421_20628 and HMPREF0421_20630 | -
ethanesulfonate transport via ABC system | H2O [cytosol] + ATP [cytosol] + ethanesulfonate [extracellular space] -> ADP [cytosol] + Phosphate [cytosol] + H+ [cytosol] + ethanesulfonate [cytosol] | several | - | HMPREF0421_20716 and HMPREF0421_20717 and HMPREF0421_20715 | -
ATP phosphohydrolase (taurine-importing) | H2O [cytosol] + ATP [cytosol] + Taurine [extracellular space] -> ADP [cytosol] + Phosphate [cytosol] + H+ [cytosol] + Taurine [cytosol] | several | 3.6.3.36, 3.A.1.17.- | HMPREF0421_20716 and HMPREF0421_20717 and HMPREF0421_20715 | -
2-dehydro-3-deoxy-D-gluconate transport via proton symport, reversible | H+ [extracellular space] + 2-keto-3-deoxygluconate [extracellular space] <-> H+ [cytosol] + 2-keto-3-deoxygluconate [cytosol] | several | - | HMPREF0421_21014 | -
D-methionine transport via ABC system | H2O [cytosol] + ATP [cytosol] + D-Methionine [extracellular space] -> ADP [cytosol] + Phosphate [cytosol] + H+ [cytosol] + D-Methionine [cytosol] | several | 7.4.2.j | HMPREF0421_20628 and HMPREF0421_20630 | -
L-arabinose transport via ABC system | H2O [cytosol] + ATP [cytosol] + L-Arabinose [extracellular space] -> ADP [cytosol] + Phosphate [cytosol] + H+ [cytosol] + L-Arabinose [cytosol] | several | - | (HMPREF0421_20235 and HMPREF0421_20232 and HMPREF0421_20234) or HMPREF0421_20368 or HMPREF0421_20369 or HMPREF0421_20370 | -
ATP phosphohydrolase (disaccharide-importing) | H2O [cytosol] + ATP [cytosol] + Amylotriose [extracellular space] -> ADP [cytosol] + Phosphate [cytosol] + H+ [cytosol] + Amylotriose [cytosol] | several | 3.6.3.18 | HMPREF0421_20105 and HMPREF0421_20241 and HMPREF0421_20242 and HMPREF0421_20240 | -
Maltose-ABC transport | H2O [cytosol] + ATP [cytosol] + Maltose [extracellular space] -> ADP [cytosol] + Phosphate [cytosol] + H+ [cytosol] + Maltose [cytosol] | several | 3.6.3.18, 3.6.3.19, 3.A.1.1.- | HMPREF0421_20105 or (HMPREF0421_20235 and HMPREF0421_20232 and HMPREF0421_20234) or (HMPREF0421_20241 and HMPREF0421_20242 and HMPREF0421_20240) | -
Isethionate transport via ABC system | H2O [cytosol] + ATP [cytosol] + Isethionate [extracellular space] -> ADP [cytosol] + Phosphate [cytosol] + H+ [cytosol] + Isethionate [cytosol] | several | - | HMPREF0421_20716 and HMPREF0421_20717 and HMPREF0421_20715 | -
butanesulfonate transport via ABC system | H2O [cytosol] + ATP [cytosol] + butanesulfonate [extracellular space] -> ADP [cytosol] + Phosphate [cytosol] + H+ [cytosol] + butanesulfonate [cytosol] | several | - | HMPREF0421_20716 and HMPREF0421_20717 and HMPREF0421_20715 | -
monosaccharide-transporting ATPase | H2O [cytosol] + ATP [cytosol] + D-Ribose [extracellular space] -> ADP [cytosol] + Phosphate [cytosol] + H+ [cytosol] + D-Ribose [cytosol] | several | 3.6.3.17 | HMPREF0421_20199 and HMPREF0421_20200 and HMPREF0421_21242 and HMPREF0421_20201 and HMPREF0421_21241 | -
sulfoacetate transport via ABC system | H2O [cytosol] + ATP [cytosol] + Sulfoacetate [extracellular space] -> ADP [cytosol] + Phosphate [cytosol] + H+ [cytosol] + Sulfoacetate [cytosol] | several | - | HMPREF0421_20716 and HMPREF0421_20717 and HMPREF0421_20715 | -
maltohexaose transport via ABC system | H2O [cytosol] + ATP [cytosol] + Maltohexaose [extracellular space] -> ADP [cytosol] + Phosphate [cytosol] + H+ [cytosol] + Maltohexaose [cytosol] | several | - | HMPREF0421_20241 or HMPREF0421_20240 or HMPREF0421_20105 or HMPREF0421_20242 | -
methanesulfonate transport via ABC system | H2O [cytosol] + ATP [cytosol] + methanesulfonate [extracellular space] -> ADP [cytosol] + Phosphate [cytosol] + H+ [cytosol] + methanesulfonate [cytosol] | several | - | HMPREF0421_20716 and HMPREF0421_20717 and HMPREF0421_20715 | -
thiamine transport via ABC system | H2O [cytosol] + ATP [cytosol] + Thiamin [extracellular space] -> ADP [cytosol] + Phosphate [cytosol] + H+ [cytosol] + Thiamin [cytosol] | several | 7.6.2.p | HMPREF0421_20553 and HMPREF0421_20572 and HMPREF0421_20571 | -
D-Glucose-ABC transport | H2O [cytosol] + ATP [cytosol] + D-Glucose [extracellular space] -> ADP [cytosol] + Phosphate [cytosol] + D-Glucose [cytosol] + H+ [cytosol] | several | 7.5.2.- | HMPREF0421_20235 and HMPREF0421_20232 and HMPREF0421_20234 | -

Genes: HMPREF0421_20628, HMPREF0421_20630, HMPREF0421_20716, HMPREF0421_20717, HMPREF0421_20715, HMPREF0421_21014, HMPREF0421_20235, HMPREF0421_20232, HMPREF0421_20234, HMPREF0421_20368, HMPREF0421_20369, HMPREF0421_20370, HMPREF0421_20105, HMPREF0421_20241, HMPREF0421_20242, HMPREF0421_20240, HMPREF0421_20199, HMPREF0421_20200, HMPREF0421_21242, HMPREF0421_20201, HMPREF0421_21241, HMPREF0421_20553, HMPREF0421_20572, HMPREF0421_20571

Subsystem: Transport, Inner Membrane